Biosynthesis of secondary metabolites - Amborella trichopoda (part 3 of 5)
KEGG pathway atr01110
Organism: Amborella trichopoda (Eukaryotes > Plants > Basal angiosperms > Amborella family)
Genes are placed on KEGG's reference pathway by orthology. The organism may not use every step.

Trehalose biosynthesis, D-glucose-1P => trehalose (module M00565, partly present)
1. D-Glucose 1-phosphate <=> ADP-glucose. ATP + D-Glucose 1-phosphate <=> Diphosphate + ADP-glucose (R00948, EC 2.7.7.27). Catalysed by glucose-1-phosphate adenylyltransferase: 18422521, 18431341, 18440520, ADG1 (18447461), 18448581.
2. ADP-glucose <=> Amylose. ADP-glucose + Amylose <=> ADP + Amylose (R02421, EC 2.4.1.21, 2.4.1.242). Catalysed by starch synthase: SS2 (18422256), 18440794, SS1 (18442326), 18442424, SS3 (18445704), SS4 (18446792); granule-bound starch synthase: GBSS1 (18428468).
3. Amylose <=> Starch (R02110, EC 2.4.1.18). Catalysed by 1,4-alpha-glucan branching enzyme: 18424058, 18441379, EMB2729 (18446746).
4. Starch <=> Maltodextrin. Starch + n H2O <=> (n+1) Maltodextrin (R11261, EC 3.2.1.68). Catalysed by isoamylase: ISA3 (18423259), ISA1 (18440745), DBE1 (18995756).
5. Maltodextrin <=> 1-alpha-D-[(1->4)-alpha-D-Glucosyl](n-1)-alpha-D-glucopyranoside. Reaction R01824. No gene is listed for this step.
6. 1-alpha-D-[(1->4)-alpha-D-Glucosyl](n-1)-alpha-D-glucopyranoside <=> alpha,alpha-Trehalose. Reaction R11256. No gene is listed for this step.

Mugineic acid biosynthesis, methionine => 3-epihydroxymugineic acid (module M00953, partly present)
1. L-Methionine <=> S-Adenosyl-L-methionine. Reaction R00177 (SAM-2, 18445115), as in step 1 of module M00368.
2. S-Adenosyl-L-methionine <=> Nicotianamine. 3 S-Adenosyl-L-methionine <=> 3 5'-Methylthioadenosine + Nicotianamine (R00075, EC 2.5.1.43). Catalysed by nicotianamine synthase: 18430237, 18434693.
3. Nicotianamine <=> 3''-Deamino-3''-oxonicotianamine. Reaction R07277. No gene is listed for this step.
4. 3''-Deamino-3''-oxonicotianamine <=> 2'-Deoxymugineic acid. 2'-Deoxymugineic acid + NAD+ <=> 3''-Deamino-3''-oxonicotianamine + NADH + H+ (R07141, EC 1.1.1.285). Catalysed by 3''-deamino-3''-oxonicotianamine reductase: 18439245, 18439246, 18439365. Alternatively: 2'-Deoxymugineic acid + NADP+ <=> 3''-Deamino-3''-oxonicotianamine + NADPH + H+ (R07142, EC 1.1.1.285). Catalysed by 3''-deamino-3''-oxonicotianamine reductase: 18439245, 18439246, 18439365.
5. 2'-Deoxymugineic acid <=> Mugineic acid. Reaction R07185. No gene is listed for this step.
6. Mugineic acid <=> 3-Epihydroxymugineic acid. Reaction R07186. No gene is listed for this step.
7. From the product of step 4: 2'-Deoxymugineic acid <=> 3-Epihydroxy-2'-deoxymugineic acid. Reaction R07187. No gene is listed for this step.
8. 3-Epihydroxy-2'-deoxymugineic acid <=> 3-Epihydroxymugineic acid. Reaction R12826. No gene is listed for this step.

Phenylalanine biosynthesis, chorismate => phenylpyruvate => phenylalanine (module M00024, partly present)
1. Chorismate <=> Prephenate. Reaction R01715 (CM3, 18447063), as in step 1 of module M00040.
2. Prephenate <=> Phenylpyruvate. Prephenate <=> Phenylpyruvate + H2O + CO2 (R01373, EC 4.2.1.51, 4.2.1.91). Catalysed by arogenate/prephenate dehydratase: 18431352, 18433085, 18441429, ADT1 (18445732).
3. Phenylpyruvate <=> L-Phenylalanine. L-Phenylalanine + 2-Oxoglutarate <=> Phenylpyruvate + L-Glutamate (R00694, EC 2.6.1.1, 2.6.1.5, 2.6.1.9). Catalysed by aspartate aminotransferase, chloroplastic: ASP5 (18438519); tyrosine aminotransferase: 18425344; histidinol-phosphate aminotransferase: 18441054; aspartate aminotransferase, cytoplasmic: 18426621; aspartate aminotransferase, mitochondrial: ASP1 (18426336); bifunctional aspartate aminotransferase and glutamate/aspartate-prephenate aminotransferase: AAT.

Melatonin biosynthesis, plants, tryptophan => serotonin => melatonin (module M00936, partly present)
1. L-Tryptophan <=> Tryptamine. L-Tryptophan <=> Tryptamine + CO2 (R00685, EC 4.1.1.105, 4.1.1.28). Catalysed by aromatic-L-amino-acid/L-tryptophan decarboxylase: 18427198, 18427200, AAS (18444147).
2. Tryptamine <=> Serotonin. Reaction R12659. No gene is listed for this step.
3. Serotonin <=> N-Acetylserotonin. Acetyl-CoA + Serotonin <=> CoA + N-Acetylserotonin (R02911, EC 2.3.1.87). Catalysed by aralkylamine N-acetyltransferase: NSI (18432408), 18433148.
4. N-Acetylserotonin <=> Melatonin. S-Adenosyl-L-methionine + N-Acetylserotonin <=> S-Adenosyl-L-homocysteine + Melatonin (R03130, EC 2.1.1.4). Catalysed by caffeic acid 3-O-methyltransferase / acetylserotonin O-methyltransferase / flavone 3'-O-methyltransferase: OMT1; acetylserotonin O-methyltransferase, plant: 18431517.

Flavanone biosynthesis, p-coumaroyl-CoA => liquiritigenin (module M00940, partly present)
1. p-Coumaroyl-CoA <=> Isoliquiritigenin. p-Coumaroyl-CoA + 3 Malonyl-CoA + NADPH + H+ <=> Isoliquiritigenin + 4 CoA + 3 CO2 + NADP+ + H2O (R06568, EC 2.3.1.170). Catalysed by chalcone synthase: 105421766, 18428598, 18444038.
2. Isoliquiritigenin <=> Liquiritigenin (R06556, EC 5.5.1.6). Catalysed by chalcone isomerase: CHIL, 18440411, 18440412, 18440481.

Further reactions
- trans,trans-Farnesyl diphosphate <=> Presqualene diphosphate. 2 trans,trans-Farnesyl diphosphate <=> Diphosphate + Presqualene diphosphate (R00702, EC 2.5.1.21). Catalysed by farnesyl-diphosphate farnesyltransferase: 18431444.
- Presqualene diphosphate <=> Squalene. Presqualene diphosphate + NADPH + H+ <=> Diphosphate + Squalene + NADP+ (R02872, EC 2.5.1.21). Catalysed by farnesyl-diphosphate farnesyltransferase: 18431444.
- Squalene <=> (S)-2,3-Epoxysqualene. Squalene + Oxygen + [Reduced NADPH---hemoprotein reductase] <=> (S)-2,3-Epoxysqualene + [Oxidized NADPH---hemoprotein reductase] + H2O (R02874, EC 1.14.14.17). Catalysed by squalene monooxygenase: 18446877.
- Lanosterol <=> 4,4-Dimethyl-5alpha-cholesta-8,14,24-trien-3beta-ol. Lanosterol + 3 [Reduced NADPH---hemoprotein reductase] + 3 Oxygen <=> 4,4-Dimethyl-5alpha-cholesta-8,14,24-trien-3beta-ol + Formate + 3 [Oxidized NADPH---hemoprotein reductase] + 4 H2O (R05640, EC 1.14.14.154). Catalysed by sterol 14alpha-demethylase: CYP51G1.
- 4,4-Dimethyl-5alpha-cholesta-8,14,24-trien-3beta-ol <=> 14-Demethyllanosterol. 14-Demethyllanosterol + NADP+ <=> 4,4-Dimethyl-5alpha-cholesta-8,14,24-trien-3beta-ol + NADPH + H+ (R05639, EC 1.3.1.70). Catalysed by Delta14-sterol reductase: FK.
- Zymosterol <=> Fecosterol. S-Adenosyl-L-methionine + Zymosterol <=> S-Adenosyl-L-homocysteine + Fecosterol (R04427, EC 2.1.1.41). Catalysed by sterol 24-C-methyltransferase: 18428920, 18428921, 18428922.
- Vindoline + Catharanthine <=> 3',4'-Anhydrovinblastine (R05858). Catalysed by peroxidase PRX1: 18436837, 18436838.
- Isopentenyl phosphate <=> Isopentenyl diphosphate. ATP + Isopentenyl phosphate <=> ADP + Isopentenyl diphosphate (R10093, EC 2.7.4.26). Catalysed by isopentenyl phosphate kinase: 18434727.
- beta-Amyrin <=> Oleanolic acid. beta-Amyrin + 3 Oxygen + 3 [Reduced NADPH---hemoprotein reductase] <=> Oleanolic acid + 3 [Oxidized NADPH---hemoprotein reductase] + 4 H2O (R10924, EC 1.14.14.126). Catalysed by beta-amyrin 28-monooxygenase: 105421251, 18425136, 18441950, 18441952, 18441953, 18441954, 18441956.
- (+)-Pinoresinol <=> Lariciresinol. Lariciresinol + NADP+ <=> (+)-Pinoresinol + NADPH + H+ (R10225, EC 1.23.1.1). Catalysed by pinoresinol/lariciresinol reductase: 18423509, 18443892, 18443893, 18443896.
- Lariciresinol <=> Secoisolariciresinol. Secoisolariciresinol + NADP+ <=> Lariciresinol + NADPH + H+ (R10226, EC 1.23.1.2). Catalysed by pinoresinol/lariciresinol reductase: 18423509, 18443892, 18443893, 18443896.
- 4-Hydroxybenzoate + all-trans-Polyprenyl diphosphate <=> 4-Hydroxy-3-polyprenylbenzoate. all-trans-Polyprenyl diphosphate + 4-Hydroxybenzoate <=> 4-Hydroxy-3-polyprenylbenzoate + Diphosphate (R05000, EC 2.5.1.39). Catalysed by 4-hydroxybenzoate polyprenyltransferase: PPT1 (18426828).
- 2-Methoxy-6-all-trans-polyprenyl-1,4-benzoquinol <=> 5-Methoxy-2-methyl-3-(all-trans-polyprenyl)benzene-1,4-diol. S-Adenosyl-L-methionine + 2-Methoxy-6-all-trans-polyprenyl-1,4-benzoquinol <=> S-Adenosyl-L-homocysteine + 5-Methoxy-2-methyl-3-(all-trans-polyprenyl)benzene-1,4-diol (R09737, EC 2.1.1.201). Catalysed by 2-methoxy-6-polyprenyl-1,4-benzoquinol methylase: 18435168.
- 3,4-Dihydroxy-L-phenylalanine <=> 4,5-seco-Dopa. 3,4-Dihydroxy-L-phenylalanine + Oxygen <=> 4,5-seco-Dopa (R08836, EC 1.13.11.-). Catalysed by 4,5-DOPA dioxygenase extradiol: LIGB (18448419).
- Indoleglycerol phosphate <=> Indole. Indoleglycerol phosphate <=> Indole + D-Glyceraldehyde 3-phosphate (R02340, EC 4.2.1.20). Catalysed by tryptophan synthase alpha chain: 18429537, 18429538; tryptophan synthase beta chain: 18447906; tryptophan synthase beta chain: TSBTYPE2.
- (S)-Norcoclaurine <=> (S)-Coclaurine. S-Adenosyl-L-methionine + (S)-Norcoclaurine <=> S-Adenosyl-L-homocysteine + (S)-Coclaurine (R05123, EC 2.1.1.128). Catalysed by (RS)-norcoclaurine 6-O-methyltransferase: 18448090.
- Canthaxanthin <=> Phoenicoxanthin. Canthaxanthin + 2 Reduced ferredoxin + H+ + Oxygen <=> Phoenicoxanthin + 2 Oxidized ferredoxin + H2O (R07568, EC 1.14.15.24). Catalysed by beta-carotene 3-hydroxylase: 18424424, 18445852.
- Phoenicoxanthin <=> Astaxanthin. Phoenicoxanthin + 2 Reduced ferredoxin + H+ + Oxygen <=> Astaxanthin + 2 Oxidized ferredoxin + H2O (R07572, EC 1.14.15.24). Catalysed by beta-carotene 3-hydroxylase: 18424424, 18445852.
- L-Arogenate <=> L-Phenylalanine. L-Arogenate <=> L-Phenylalanine + H2O + CO2 (R00691, EC 4.2.1.51, 4.2.1.91). Catalysed by arogenate/prephenate dehydratase: 18431352, 18433085, 18441429, ADT1.
- L-Glutamate + L-Cysteine => gamma-L-Glutamyl-L-cysteine. ATP + L-Glutamate + L-Cysteine <=> ADP + Orthophosphate + gamma-L-Glutamyl-L-cysteine (R00894, EC 6.3.2.2). Catalysed by glutamate---cysteine ligase: 18423035, GSH1 (18441563).
- beta-Sitosterol <=> Stigmasterol. beta-Sitosterol + NADPH + H+ + Oxygen <=> Stigmasterol + NADP+ + 2 H2O (R07489, EC 1.14.19.41). Catalysed by sterol 22-desaturase: 18435199.
- 24-Methylenecholesterol <=> 24-epi-Campesterol. 24-Methylenecholesterol + NADPH + H+ <=> 24-epi-Campesterol + NADP+ (R11096, EC 1.3.1.-). Catalysed by Delta24-sterol reductase: DWF1.
- 24-epi-Campesterol <=> Brassicasterol. 24-epi-Campesterol + NADPH + H+ + Oxygen <=> Brassicasterol + NADP+ + 2 H2O (R11097, EC 1.14.19.41). Catalysed by sterol 22-desaturase: 18435199.
- Campest-4-en-3-one <=> 5alpha-Campestan-3-one. Campest-4-en-3-one + NADPH + H+ <=> 5alpha-Campestan-3-one + NADP+ (R07429, EC 1.3.1.22). Catalysed by steroid 5-alpha-reductase: DET2.
- Campestanol <=> 6-Deoxocathasterone. Campestanol + Oxygen + [Reduced NADPH---hemoprotein reductase] <=> 6-Deoxocathasterone + [Oxidized NADPH---hemoprotein reductase] + H2O (R07454, EC 1.14.14.178). Catalysed by steroid 22S-hydroxylase: DWF4; steroid 22S-hydroxylase: CYP724A1, 18448244.
- 6-Deoxocathasterone <=> 6-Deoxoteasterone. 6-Deoxocathasterone + Oxygen <=> 6-Deoxoteasterone + H2O (R07448, EC 1.14.-.-). Catalysed by 3-epi-6-deoxocathasterone 23-monooxygenase: 18429333, 18448141.
- 6-Deoxoteasterone <=> 3-Dehydro-6-deoxoteasterone. 6-Deoxoteasterone + [Reduced NADPH---hemoprotein reductase] + Oxygen <=> 3-Dehydro-6-deoxoteasterone + [Oxidized NADPH---hemoprotein reductase] + 2 H2O (R12965, EC 1.14.19.79). Catalysed by 3beta,22alpha-dihydroxysteroid 3-dehydrogenase: CPD.
- 6-Oxocampestanol <=> Cathasterone. 6-Oxocampestanol + Oxygen + NADPH <=> Cathasterone + NADP+ + H2O (R07430, EC 1.14.13.-). Catalysed by steroid 22S-hydroxylase: DWF4.
- Cathasterone <=> Teasterone. Cathasterone + Oxygen + Reduced acceptor <=> Teasterone + H2O + Acceptor (R07431, EC 1.14.-.-). Catalysed by 3-epi-6-deoxocathasterone 23-monooxygenase: 18429333, 18448141.
- trans,trans-Farnesyl diphosphate <=> ditrans,polycis-Polyprenyl diphosphate. trans,trans-Farnesyl diphosphate + n Isopentenyl diphosphate <=> ditrans,polycis-Polyprenyl diphosphate + n Diphosphate (R05556, EC 2.5.1.87). Catalysed by ditrans,polycis-polyprenyl diphosphate synthase: CPT4 (18437947), 18442079, 18445551, LEW1 (18445862).
- trans,trans-Farnesyl diphosphate <=> S-Farnesyl protein. trans,trans-Farnesyl diphosphate + Protein-cysteine <=> S-Farnesyl protein + Diphosphate (R09844, EC 2.5.1.58). Catalysed by protein farnesyltransferase subunit beta: ERA1 (18434837); protein farnesyltransferase/geranylgeranyltransferase type-1 subunit alpha: FTA (18448558).
- S-Farnesyl protein <=> Protein C-terminal S-farnesyl-L-cysteine. S-Farnesyl protein + H2O <=> Protein C-terminal S-farnesyl-L-cysteine + Peptide (R09845, EC 3.4.24.84). Catalysed by STE24 endopeptidase: ATSTE24 (18424115); intramembrane prenyl-peptidase: FACE2 (18422575).
- Protein C-terminal S-farnesyl-L-cysteine <=> Protein C-terminal S-farnesyl-L-cysteine methyl ester. S-Adenosyl-L-methionine + Protein C-terminal S-farnesyl-L-cysteine <=> S-Adenosyl-L-homocysteine + Protein C-terminal S-farnesyl-L-cysteine methyl ester (R04496, EC 2.1.1.100). Catalysed by protein-S-isoprenylcysteine O-methyltransferase: 18435584.
- Farnesylcysteine <=> 2-trans,6-trans-Farnesal. Farnesylcysteine + Oxygen + H2O <=> 2-trans,6-trans-Farnesal + L-Cysteine + Hydrogen peroxide (R09562, EC 1.8.3.5, 1.8.3.6). Catalysed by prenylcysteine oxidase / farnesylcysteine lyase: FCLY (18432903).
- Protein C-terminal S-farnesyl-L-cysteine <=> Protein C-terminal S-farnesyl-L-cysteine methyl ester. Protein C-terminal S-farnesyl-L-cysteine + Methanol <=> Protein C-terminal S-farnesyl-L-cysteine methyl ester + H2O (R09846, EC 3.1.1.-). Catalysed by prenylcysteine alpha-carboxyl methylesterase: 18439467.
- Lanosterol <=> 4,4-Dimethyl-5alpha-cholesta-8,14,24-trien-3beta-ol. Lanosterol + 6 Reduced ferredoxin + 6 H+ + 3 Oxygen <=> 4,4-Dimethyl-5alpha-cholesta-8,14,24-trien-3beta-ol + Formate + 6 Oxidized ferredoxin + 4 H2O (R12323, EC 1.14.15.36). Catalysed by sterol 14alpha-demethylase: CYP51G1.
- Zymosterol <=> 5alpha-Cholest-8-en-3beta-ol. Zymosterol + NADPH + H+ <=> 5alpha-Cholest-8-en-3beta-ol + NADP+ (R07498, EC 1.3.1.72). Catalysed by Delta24-sterol reductase: DWF1.
- Acyl-carrier protein + Malonyl-CoA <=> Malonyl-[acyl-carrier protein]. Malonyl-CoA + Acyl-carrier protein <=> CoA + Malonyl-[acyl-carrier protein] (R01626, EC 2.3.1.39). Catalysed by [acyl-carrier-protein] S-malonyltransferase: EMB3147 (18423701).
- Acetyl-CoA + Oxaloacetate <=> Citrate. ATP + Citrate + CoA <=> ADP + Orthophosphate + Acetyl-CoA + Oxaloacetate (R00352, EC 2.3.3.8). Catalysed by ATP citrate (pro-S)-lyase: 18430021, 18430455, 18431257.
- Acetyl-CoA <=> Malonyl-CoA. ATP + Acetyl-CoA + HCO3- <=> ADP + Orthophosphate + Malonyl-CoA (R00742, EC 6.4.1.2). Catalysed by acetyl-CoA carboxylase, biotin carboxylase subunit: 18427080, 18440765; acetyl-CoA carboxylase carboxyl transferase subunit alpha: 18423058, CAC3 (18437818); acetyl-CoA carboxylase carboxyl transferase subunit beta: accD (2546605); acetyl-CoA carboxylase biotin carboxyl carrier protein: 18427947, 18437208; acetyl-CoA carboxylase / biotin carboxylase 1: ACC1 (18422110).
- Acetaldehyde <=> Acetate. Acetaldehyde + NAD+ + H2O <=> Acetate + NADH + H+ (R00710, EC 1.2.1.3). Catalysed by aldehyde dehydrogenase (NAD+): ALDH3F1 (18424504), 18434098, ALDH3H1 (18436921); aldehyde dehydrogenase family 7 member A1: ALDH7B4 (18439499).
- Acetate <=> Acetyl-CoA. ATP + Acetate + CoA <=> AMP + Diphosphate + Acetyl-CoA (R00235, EC 6.2.1.1). Catalysed by acetyl-CoA synthetase: ACS (18434600); acetate/butyrate---CoA ligase: AAE7 (18445085).
- Propanoyl-CoA + Acetyl-CoA <=> 2-Methylacetoacetyl-CoA. Propanoyl-CoA + Acetyl-CoA <=> CoA + 2-Methylacetoacetyl-CoA (R00927, EC 2.3.1.16). Catalysed by acetyl-CoA acyltransferase 1: 18444168.
- cis-beta-D-Glucosyl-2-hydroxycinnamate <=> cis-2-Hydroxycinnamate. cis-beta-D-Glucosyl-2-hydroxycinnamate + H2O <=> cis-2-Hydroxycinnamate + D-Glucose (R04998, EC 3.2.1.21). Catalysed by beta-glucosidase: 110007746; beta-glucosidase: 18421559, 18421561, 18430014, 18437850, 18437851, 18439264; beta-glucosidase: 18426120, 18426124, 18435163, 18435164, 18435165, 18447910.
- trans-Cinnamate <=> Cinnamoyl-CoA. ATP + trans-Cinnamate + CoA <=> AMP + Diphosphate + Cinnamoyl-CoA (R02255, EC 6.2.1.12). Catalysed by 4-coumarate--CoA ligase: 18432876, 18435511, ACOS5, 18441887, 18443822, 18443861.
- Cinnamoyl-CoA <=> p-Coumaroyl-CoA. Cinnamoyl-CoA + [Reduced NADPH---hemoprotein reductase] + Oxygen <=> p-Coumaroyl-CoA + [Oxidized NADPH---hemoprotein reductase] + H2O (R08815, EC 1.14.14.91). Catalysed by trans-cinnamate 4-monooxygenase: C4H, 18440762.
- p-Coumaroyl-CoA <=> p-Coumaroyl quinic acid. p-Coumaroyl-CoA + Quinate <=> CoA + p-Coumaroyl quinic acid (R07432, EC 2.3.1.133). Catalysed by shikimate O-hydroxycinnamoyltransferase: 18421837, 18429415, 18429417, 18429419, 18429420, 18429888, 18434870, 18434871, 18442729, 18442780.
- p-Coumaroyl quinic acid <=> Chlorogenate. p-Coumaroyl quinic acid + [Reduced NADPH---hemoprotein reductase] + Oxygen <=> Chlorogenate + [Oxidized NADPH---hemoprotein reductase] + H2O (R04342, EC 1.14.14.96). Catalysed by 5-O-(4-coumaroyl)-D-quinate 3'-monooxygenase: CYP98A3, 18441256.
- Caffeoyl-CoA <=> Chlorogenate. Caffeoyl-CoA + Quinate <=> CoA + Chlorogenate (R01945, EC 2.3.1.133). Catalysed by shikimate O-hydroxycinnamoyltransferase: 18421837, 18429415, 18429417, 18429419, 18429420, 18429888, 18434870, 18434871, 18442729, 18442780.
- Caffeoyl-CoA <=> Eriodictyol chalcone. Caffeoyl-CoA + 3 Malonyl-CoA <=> Eriodictyol chalcone + 4 CoA + 3 CO2 (R07988, EC 2.3.1.74). Catalysed by chalcone synthase: 105421766, 18428598, 18444038.
- Very-long-chain acyl-CoA + Malonyl-CoA <=> Very-long-chain 3-oxoacyl-CoA. Very-long-chain acyl-CoA + Malonyl-CoA <=> Very-long-chain 3-oxoacyl-CoA + CO2 + CoA (R10825, EC 2.3.1.199). Catalysed by 3-ketoacyl-CoA synthase: 18423985, 18425089, 18429546, 18431078, 18432005, 18432207, KCS10 (18433754), KCS1 (18436493), 18437316, 18438452, 18440365, 18440808, 18444705, 18447840.
- Malonyl-CoA <=> Dodecanoyl-[acyl-carrier protein]. Malonyl-CoA + Acetyl-CoA <=> Dodecanoyl-[acyl-carrier protein] (R11671). Catalysed by 3-oxoacyl-[acyl-carrier protein] reductase: 18421444, 18435010; enoyl-[acyl-carrier protein] reductase I: MOD1 (18439789); [acyl-carrier-protein] S-malonyltransferase: EMB3147.
- 4-Hydroxybenzoate + all-trans-Nonaprenyl diphosphate <=> 3-Nonaprenyl-4-hydroxybenzoate. all-trans-Nonaprenyl diphosphate + 4-Hydroxybenzoate <=> Diphosphate + 3-Nonaprenyl-4-hydroxybenzoate (R07273, EC 2.5.1.39). Catalysed by 4-hydroxybenzoate polyprenyltransferase: PPT1.
- (9Z,12Z,15Z)-Octadecatrienoic acid <=> 9(S)-HPOT. (9Z,12Z,15Z)-Octadecatrienoic acid + Oxygen <=> 9(S)-HPOT (R07864, EC 1.13.11.12). Catalysed by lipoxygenase: 18439494, 18439842, 18439847, LOX6, 18448550.
- 9(S)-HPOT <=> 9,10-EOT. 9(S)-HPOT <=> 9,10-EOT + H2O (R07865, EC 4.2.1.92). Catalysed by hydroperoxide dehydratase: AOS.
- 9(S)-HPOT <=> 3,6-Nonadienal + 9-Oxononanoic acid. 9(S)-HPOT <=> 9-Oxononanoic acid + 3,6-Nonadienal (R07868). Catalysed by hydroperoxide lyase: 18433664.
- (9Z,12Z,15Z)-Octadecatrienoic acid <=> 2(R)-HPOT. (9Z,12Z,15Z)-Octadecatrienoic acid + Oxygen <=> 2(R)-HPOT (R12775, EC 1.13.11.92). Catalysed by fatty acid alpha-dioxygenase: DOX1 (18427569), 18428104.
- 13(S)-HPOT <=> 3-Hexenal + 12-Oxo-9(Z)-dodecenoic acid. 13(S)-HPOT <=> 12-Oxo-9(Z)-dodecenoic acid + 3-Hexenal (R07870). Catalysed by hydroperoxide lyase: 18433664.
- 3-Hexenal <=> 3-Hexenol. 3-Hexenal + NADH + H+ <=> 3-Hexenol + NAD+ (R10783, EC 1.1.1.1). Catalysed by alcohol dehydrogenase class-P: 18448318, 18448319.
- Mandelonitrile <=> Hydrogen cyanide. Mandelonitrile <=> Hydrogen cyanide + Benzaldehyde (R01767, EC 4.1.2.10). Catalysed by (R)-mandelonitrile lyase: 18438828, 18440898.
- L-Cysteine + Hydrogen cyanide <=> 3-Cyano-L-alanine. L-Cysteine + Hydrogen cyanide <=> Hydrogen sulfide + 3-Cyano-L-alanine (R03524, EC 4.4.1.9). Catalysed by L-3-cyanoalanine synthase/ cysteine synthase: CYSC1.
- 3-Cyano-L-alanine <=> L-Aspartate. 3-Cyano-L-alanine + 2 H2O <=> L-Aspartate + Ammonia (R00486, EC 3.5.5.4). Catalysed by beta-cyano-L-alanine hydratase/nitrilase: 18426973, 18444517.
- L-Aspartate <=> Oxaloacetate. L-Aspartate + 2-Oxoglutarate <=> Oxaloacetate + L-Glutamate (R00355, EC 2.6.1.1). Catalysed by aspartate aminotransferase, chloroplastic: ASP5; aspartate aminotransferase, cytoplasmic: 18426621; aspartate aminotransferase, mitochondrial: ASP1.
- Oxaloacetate <=> Phosphoenolpyruvate. ATP + Oxaloacetate <=> ADP + Phosphoenolpyruvate + CO2 (R00341, EC 4.1.1.49). Catalysed by phosphoenolpyruvate carboxykinase (ATP): 18437478.
- Pyruvate <=> Phosphoenolpyruvate. ATP + Pyruvate <=> ADP + Phosphoenolpyruvate (R00200, EC 2.7.1.40). Catalysed by pyruvate kinase: 105421285, 18425196, PKP-ALPHA (18429555), 18433182, PKP-BETA1 (18433198), 18437411, 18438393, 18441483, 18448349.
- Pyruvate <=> Acetyl-CoA. Pyruvate + CoA + NAD+ <=> Acetyl-CoA + CO2 + NADH + H+ (R00209, EC 1.2.1.104). Catalysed by pyruvate dehydrogenase E1 component subunit alpha: 18428486, 18429777, 18448759; pyruvate dehydrogenase E1 component subunit beta: 18427331, MAB1 (18434431); dihydrolipoyl dehydrogenase: 18431228, 18437335, 18448186; pyruvate dehydrogenase E2 component (dihydrolipoyllysine-residue acetyltransferase): 18426345, LTA2 (18429064), EMB3003 (18441063), LTA3 (18441494).
- Phenylacetothiohydroximate <=> Benzyl-desulfoglucosinolate. UDP-glucose + Phenylacetothiohydroximate <=> UDP + Desulfoglucotropeolin (R03213, EC 2.4.1.195). Catalysed by N-hydroxythioamide S-beta-glucosyltransferase: 18448709.
- Caffeate <=> Caffeoyl-CoA. ATP + Caffeate + CoA <=> AMP + Diphosphate + Caffeoyl-CoA (R01943, EC 6.2.1.12). Catalysed by 4-coumarate--CoA ligase: 18432876, 18435511, ACOS5, 18441887, 18443822, 18443861.
- Caffeate <=> Ferulate. S-Adenosyl-L-methionine + Caffeate <=> S-Adenosyl-L-homocysteine + Ferulate (R03366, EC 2.1.1.68). Catalysed by caffeic acid 3-O-methyltransferase / acetylserotonin O-methyltransferase / flavone 3'-O-methyltransferase: OMT1.
- Ferulate <=> Feruloyl-CoA. ATP + Ferulate + CoA <=> AMP + Diphosphate + Feruloyl-CoA (R02194, EC 6.2.1.12). Catalysed by 4-coumarate--CoA ligase: 18432876, 18435511, ACOS5, 18441887, 18443822, 18443861.
- 5-Hydroxyferuloyl-CoA <=> 5-Hydroxyconiferaldehyde. 5-Hydroxyferuloyl-CoA + NADPH + H+ <=> 5-Hydroxyconiferaldehyde + CoA + NADP+ (R06569, EC 1.2.1.44). Catalysed by cinnamoyl-CoA reductase: 18447024.
- 5-Hydroxyconiferaldehyde <=> 5-Hydroxyconiferyl alcohol. 5-Hydroxyconiferaldehyde + NADPH + H+ <=> 5-Hydroxyconiferyl alcohol + NADP+ (R06570, EC 1.1.1.195). Catalysed by cinnamyl-alcohol dehydrogenase: CAD1, 18436972.
- 5-Hydroxyconiferyl alcohol <=> Sinapyl alcohol. 5-Hydroxyconiferyl alcohol + S-Adenosyl-L-methionine <=> Sinapyl alcohol + S-Adenosyl-L-homocysteine (R06577, EC 2.1.1.68). Catalysed by caffeic acid 3-O-methyltransferase / acetylserotonin O-methyltransferase / flavone 3'-O-methyltransferase: OMT1.
- Sinapyl alcohol <=> Syringyl lignin (R03919, EC 1.11.1.7). Catalysed by peroxidase: 105420399, 110007079, 18421938, 18421987, 18421988, PER64 (18423354), 18424222, 18425491, 18426338, 18426566, 18427635, 18427809, 18429088, 18429089, 18429650, 18430018, 18430066, 18430073, 18430074, 18430577, 18430637, 18430639, 18431008, PRXR1 (18431558), 18431813, 18432248, 18432251, 18432274, 18432390, 18432398, 18433598, 18433600, 18433660, 18434027, 18435341, 18435586, 18435835, 18436353, 18436420, 18436422, 18436611, 18437400, 18437525, 18437746, 18437749, 18437751, 18437753, 18437754, 18437756, 18437757, 18437761, 18437762, 18438024, 18438288, 18439310, 18439311, 18440482, 18442246, 18445169, 18445635, 18445636, 18445637, 18446365, 18446831, 18446832, 18447814, 18448151, 18448315, 18448642; peroxiredoxin 6: PER1 (18430056).
- 5-Hydroxyferuloyl-CoA <=> Sinapoyl-CoA. 5-Hydroxyferuloyl-CoA + S-Adenosyl-L-methionine <=> Sinapoyl-CoA + S-Adenosyl-L-homocysteine (R06578, EC 2.1.1.104). Catalysed by caffeoyl-CoA O-methyltransferase: 18443741, 18443743, 18443744, 18443747, CCOAOMT1.
- Scopoletin <=> Scopolin. UDP-glucose + Scopoletin <=> UDP + Scopolin (R03594, EC 2.4.1.128). Catalysed by scopoletin glucosyltransferase: 18438282, 18438291.
- Scopoletin <=> Fraxetin. Scopoletin + 2-Oxoglutarate + Oxygen <=> Fraxetin + Succinate + CO2 (R12222, EC 1.14.11.60). Catalysed by scopoletin 8-hydroxylase: 18424098, 18424099, 18424100, 18424103.
- Ferulate <=> 5-Hydroxyferulic acid. Ferulate + NADPH + H+ + Oxygen <=> 5-Hydroxyferulic acid + NADP+ + H2O (R07440, EC 1.14.13.-). Catalysed by ferulate-5-hydroxylase: 18424510.
- 5-Hydroxyferulic acid <=> Sinapate. S-Adenosyl-L-methionine + 5-Hydroxyferulic acid <=> S-Adenosyl-L-homocysteine + Sinapate (R02379, EC 2.1.1.68). Catalysed by caffeic acid 3-O-methyltransferase / acetylserotonin O-methyltransferase / flavone 3'-O-methyltransferase: OMT1.
- Sinapate <=> Sinapoyl-CoA. ATP + Sinapate + CoA <=> AMP + Diphosphate + Sinapoyl-CoA (R02221, EC 6.2.1.12). Catalysed by 4-coumarate--CoA ligase: 18432876, 18435511, ACOS5, 18441887, 18443822, 18443861.
- 5-Hydroxyferulic acid <=> 5-Hydroxyferuloyl-CoA. 5-Hydroxyferulic acid + CoA + ATP <=> 5-Hydroxyferuloyl-CoA + AMP + Diphosphate (R06583, EC 6.2.1.12). Catalysed by 4-coumarate--CoA ligase: 18432876, 18435511, ACOS5, 18441887, 18443822, 18443861.
- 3,4-Dihydroxy-L-phenylalanine <=> Dopamine. 3,4-Dihydroxy-L-phenylalanine <=> Dopamine + CO2 (R02080, EC 4.1.1.28). Catalysed by aromatic-L-amino-acid/L-tryptophan decarboxylase: 18427198, 18427200, AAS.
- (S)-Norlaudanosoline <=> (S)-6-O-Methylnorlaudanosoline. S-Adenosyl-L-methionine + (S)-Norlaudanosoline <=> S-Adenosyl-L-homocysteine + (S)-6-O-Methylnorlaudanosoline (R05214, EC 2.1.1.128). Catalysed by (RS)-norcoclaurine 6-O-methyltransferase: 18448090.
- Dopamine <=> 3,4-Dihydroxyphenylacetaldehyde. Dopamine + H2O + Oxygen <=> 3,4-Dihydroxyphenylacetaldehyde + Ammonia + Hydrogen peroxide (R04300, EC 1.4.3.21). Catalysed by primary-amine oxidase: 18435143, 18447660.
- L-Tyrosine <=> 3-(4-Hydroxyphenyl)pyruvate. L-Tyrosine + 2-Oxoglutarate <=> 3-(4-Hydroxyphenyl)pyruvate + L-Glutamate (R00734, EC 2.6.1.1, 2.6.1.5, 2.6.1.9). Catalysed by aspartate aminotransferase, chloroplastic: ASP5; tyrosine aminotransferase: 18425344; histidinol-phosphate aminotransferase: 18441054; aspartate aminotransferase, cytoplasmic: 18426621; aspartate aminotransferase, mitochondrial: ASP1; bifunctional aspartate aminotransferase and glutamate/aspartate-prephenate aminotransferase: AAT.
- L-Tyrosine <=> Tyramine. L-Tyrosine <=> Tyramine + CO2 (R00736, EC 4.1.1.28). Catalysed by aromatic-L-amino-acid/L-tryptophan decarboxylase: 18427198, 18427200, AAS.
- Caffeic aldehyde <=> Caffeoyl-CoA. Caffeic aldehyde + CoA + NADP+ <=> Caffeoyl-CoA + NADPH + H+ (R01941, EC 1.2.1.44). Catalysed by cinnamoyl-CoA reductase: 18447024.
- Caffeic aldehyde <=> Caffeyl alcohol. Caffeic aldehyde + NADPH + H+ <=> Caffeyl alcohol + NADP+ (R06571, EC 1.1.1.195). Catalysed by cinnamyl-alcohol dehydrogenase: CAD1, 18436972.
- Caffeyl alcohol <=> Coniferyl alcohol. Caffeyl alcohol + S-Adenosyl-L-methionine <=> Coniferyl alcohol + S-Adenosyl-L-homocysteine (R06575, EC 2.1.1.68). Catalysed by caffeic acid 3-O-methyltransferase / acetylserotonin O-methyltransferase / flavone 3'-O-methyltransferase: OMT1.
- Coniferyl alcohol <=> Guaiacyl lignin (R02596, EC 1.11.1.7). Catalysed by peroxidase: 105420399, 110007079, 18421938, 18421987, 18421988, PER64, 18424222, 18425491, 18426338, 18426566, 18427635, 18427809, 18429088, 18429089, 18429650, 18430018, 18430066, 18430073, 18430074, 18430577, 18430637, 18430639, 18431008, PRXR1, 18431813, 18432248, 18432251, 18432274, 18432390, 18432398, 18433598, 18433600, 18433660, 18434027, 18435341, 18435586, 18435835, 18436353, 18436420, 18436422, 18436611, 18437400, 18437525, 18437746, 18437749, 18437751, 18437753, 18437754, 18437756, 18437757, 18437761, 18437762, 18438024, 18438288, 18439310, 18439311, 18440482, 18442246, 18445169, 18445635, 18445636, 18445637, 18446365, 18446831, 18446832, 18447814, 18448151, 18448315, 18448642; peroxiredoxin 6: PER1.
- Coniferyl alcohol <=> 5-Hydroxyconiferyl alcohol. Coniferyl alcohol + NADPH + H+ + Oxygen <=> 5-Hydroxyconiferyl alcohol + NADP+ + H2O (R06573, EC 1.14.13.-). Catalysed by ferulate-5-hydroxylase: 18424510.
- Caffeic aldehyde <=> Coniferyl aldehyde. Caffeic aldehyde + S-Adenosyl-L-methionine <=> Coniferyl aldehyde + S-Adenosyl-L-homocysteine (R06574, EC 2.1.1.68). Catalysed by caffeic acid 3-O-methyltransferase / acetylserotonin O-methyltransferase / flavone 3'-O-methyltransferase: OMT1.
- Coniferyl aldehyde <=> Ferulate. Coniferyl aldehyde + H2O + NAD+ <=> Ferulate + NADH + H+ (R05700, EC 1.2.1.68). Catalysed by coniferyl-aldehyde dehydrogenase: ALDH2C4 (18432065).
- Coniferyl aldehyde <=> Ferulate. Coniferyl aldehyde + H2O + NADP+ <=> Ferulate + NADPH + H+ (R05701, EC 1.2.1.68). Catalysed by coniferyl-aldehyde dehydrogenase: ALDH2C4.
- 4-Coumaryl alcohol <=> p-Hydroxyphenyl lignin (R04007, EC 1.11.1.7). Catalysed by peroxidase: 105420399, 110007079, 18421938, 18421987, 18421988, PER64, 18424222, 18425491, 18426338, 18426566, 18427635, 18427809, 18429088, 18429089, 18429650, 18430018, 18430066, 18430073, 18430074, 18430577, 18430637, 18430639, 18431008, PRXR1, 18431813, 18432248, 18432251, 18432274, 18432390, 18432398, 18433598, 18433600, 18433660, 18434027, 18435341, 18435586, 18435835, 18436353, 18436420, 18436422, 18436611, 18437400, 18437525, 18437746, 18437749, 18437751, 18437753, 18437754, 18437756, 18437757, 18437761, 18437762, 18438024, 18438288, 18439310, 18439311, 18440482, 18442246, 18445169, 18445635, 18445636, 18445637, 18446365, 18446831, 18446832, 18447814, 18448151, 18448315, 18448642; peroxiredoxin 6: PER1.
- 5-O-Caffeoylshikimic acid <=> Caffeate. 5-O-Caffeoylshikimic acid + H2O <=> Caffeate + Shikimate (R10701, EC 3.1.1.-). Catalysed by caffeoylshikimate esterase: 18432120, 18432126, LYSOPL2 (18433044), 18440436, 18445357.
- Sinapoyl aldehyde <=> Sinapoyl-CoA. Sinapoyl aldehyde + CoA + NADP+ <=> Sinapoyl-CoA + NADPH + H+ (R02220, EC 1.2.1.44). Catalysed by cinnamoyl-CoA reductase: 18447024.
- Sinapoyl aldehyde <=> Sinapate. Sinapoyl aldehyde + NAD+ + H2O <=> Sinapate + NADH + H+ (R07441, EC 1.2.1.68). Catalysed by coniferyl-aldehyde dehydrogenase: ALDH2C4.
- Sinapoyl aldehyde <=> Sinapate. Sinapoyl aldehyde + NADP+ + H2O <=> Sinapate + NADPH + H+ (R07442, EC 1.2.1.68). Catalysed by coniferyl-aldehyde dehydrogenase: ALDH2C4.
- Geranylgeranyl diphosphate <=> Phytyl diphosphate. Geranylgeranyl diphosphate + 3 H+ + 3 NADPH <=> Phytyl diphosphate + 3 NADP+ (R02063, EC 1.3.1.83). Catalysed by geranylgeranyl diphosphate/geranylgeranyl-bacteriochlorophyllide a reductase: 110007115.
- Geranylgeranyl diphosphate <=> all-trans-Nonaprenyl diphosphate. Geranylgeranyl diphosphate + 5 Isopentenyl diphosphate <=> all-trans-Nonaprenyl diphosphate + 5 Diphosphate (R09251, EC 2.5.1.85). Catalysed by all-trans-nonaprenyl-diphosphate synthase: 18430924.
- ent-7alpha-Hydroxykaur-16-en-19-oic acid <=> 6beta,7beta-Dihydroxykaurenoic acid. ent-7alpha-Hydroxykaur-16-en-19-oic acid + [Reduced NADPH---hemoprotein reductase] + Oxygen <=> 6beta,7beta-Dihydroxykaurenoic acid + [Oxidized NADPH---hemoprotein reductase] + H2O (R06296, EC 1.14.14.107). Catalysed by ent-kaurenoic acid monooxygenase: 18437415.
- all-trans-Neurosporene <=> beta-Zeacarotene (R04801, EC 5.5.1.19). Catalysed by lycopene beta-cyclase: 18429822.
- Dimethylallyl diphosphate <=> tRNA containing 6-isopentenyladenosine. Dimethylallyl diphosphate + tRNA adenine <=> Diphosphate + tRNA containing 6-isopentenyladenosine (R01122, EC 2.5.1.75). Catalysed by tRNA dimethylallyltransferase: IPT2 (18426155), IPT9 (18442194).
- cis-Zeatin <=> O-beta-D-Glucopyranosyl-cis-zeatin. UDP-glucose + cis-Zeatin <=> UDP + O-beta-D-Glucopyranosyl-cis-zeatin (R07260, EC 2.4.1.215). Catalysed by cis-zeatin O-glucosyltransferase: 18444066, 18444076.
- Dimethylallyl diphosphate <=> N6-(delta2-Isopentenyl)-adenosine 5'-monophosphate. Dimethylallyl diphosphate + AMP <=> Diphosphate + N6-(delta2-Isopentenyl)-adenosine 5'-monophosphate (R04038, EC 2.5.1.27). Catalysed by adenylate dimethylallyltransferase (cytokinin synthase): 18432129, IPT5 (18440579).
- Dihydrozeatin <=> Dihydrozeatin-O-glucoside. Dihydrozeatin + UDP-glucose <=> Dihydrozeatin-O-glucoside + UDP (R08076, EC 2.4.1.-). Catalysed by UDP-glucosyltransferase 73C: 18422858.
